Exchange and demand reactions in Escherichia coli str. K-12 substr. MG1655
Subsystem of iJR904 (opencobra/m_model_collection), a genome-scale metabolic model of Escherichia coli str. K-12 substr. MG1655. It holds 143 reactions.

Boundary reactions, extraorganism, leaves the system: (S)-Propane-1,2-diol; 1,5-Diaminopentane; meso-2,6-Diaminoheptanedioate; 2-Dehydro-3-deoxy-D-gluconate; 3-hydroxycinnamic acid; 3-(3-hydroxy-phenyl)propionate; 4-Aminobutanoate; Acetate; Acetoacetate; Acetaldehyde; N-Acetyl-D-glucosamine; N-Acetyl-D-mannosamine; N-Acetylneuraminate; Adenine; Adenosine; 2-Oxoglutarate; D-Alanine; L-Alanine; Allantoin; AMP; L-Arabinose; L-Arginine; L-Asparagine; L-Aspartate; Butyrate (n-C4:0); Cob(I)alamin; Choline; Citrate; L-Carnitine; Cytosine; Cyanate; L-Cysteine; Cytidine; Deoxyadenosine; Deoxycytidine; Deoxyguanosine; Dihydroxyacetone; Deoxyinosine; Dimethyl sulfide; Dimethyl sulfoxide; Deoxyuridine; Ethanol; Formate; D-Fructose; L-Fucose 1-phosphate; L-Fucose; Fumarate; D-Glucose 6-phosphate; D-Galactose; D-Galactarate; D-Galactonate; Galactitol; D-Galacturonate; D-Glucosamine; gamma-butyrobetaine; D-Gluconate; D-Glucarate; D-Glucuronate; L-Glutamine; L-Glutamate; Glycine; D-Glyceraldehyde; Glycine betaine; Glycerol 3-phosphate; Glycerol; Glycolate; Guanosine; Guanine; Hexadecanoate (n-C16:0); L-Histidine; Hypoxanthine; L-Idonate; L-Isoleucine; Indole; Inosine; D-Lactate; L-Lactate; Lactose; L-Leucine; L-Lysine; L-Malate; Maltose; Maltohexaose; Maltopentaose; Maltotriose; Maltotetraose; D-Mannose 6-phosphate; D-Mannose; Melibiose; D-Methionine; L-Methionine; D-Mannitol; Nicotinate; Nicotinamide adenine dinucleotide; NMN; Nitrite; Nitrate; octadecanoate (n-C18:0); Ornithine; L-Phenylalanine; (R)-Pantothenate; Phenylpropanoate; L-Proline; Putrescine; Pyruvate; D-Ribose; L-Rhamnose; D-Sorbitol; D-Serine; L-Serine; Spermidine; Succinate; Sucrose; L-tartrate; Taurine; Thiamin; L-Threonine; Thymidine; trimethylamine; Trimethylamine N-oxide; Trehalose; L-Tryptophan; Thiosulfate; tetradecanoate (n-C14:0); L-Tyrosine; Uracil; Urea; Uridine; L-Valine; Xanthine; Xanthosine; D-Xylose.
Boundary reactions, extraorganism, both ways: CO2; Fe2+; H2O; H+; potassium; Sodium; Ammonium; Phosphate; Sulfate.
Boundary reactions, extraorganism, enters the system: D-Glucose; O2.